reduced_model_S11 (LewisLabUCSD/iCHO3K): BIOTIN METABOLISM
Organism: an organism or community that the file does not name
12 reactions and 2 genes.

reaction | equation | compartment | EC | gene rule | PMID
BTND1n: biotinidase (biotin), nuclear | h2o + biocyt c → biotin + l-lysinium(1+) | nucleus | 3.5.1.12 | Btd | -
BTNDe: biotinidase (biotin), extracellular | h2o + biocyt c → l-lysinium(1+) + biotin | extracellular space | 3.5.1.12 | Btd | -
APOC_LYS_BTNP: proteolysis of apoC-Lys-btn | h2o + holocarboxylase (biotin covalent bound to lys residue of apoc) → biocyt c + apocarboxlase (no lys residue) | cytosol | - | - | -
APOCF: Apocarboxylase formation | l-lysinium(1+) + apocarboxlase (no lys residue) → H+ + h2o + apocarboxylase (lys residue) | cytosol | - | - | -
BTNPL: holocarboxylase synthestase (biotin protein ligase) | apocarboxylase (lys residue) + biotinyl 5 amp c20h27n7o9ps → amp c10h12n5o7p + H+ + holocarboxylase (biotin covalent bound to lys residue of apoc) | cytosol | - | Hlcs | -
BTND1: biotinidase (biotin) | h2o + biocyt c → l-lysinium(1+) + biotin | cytosol | 3.5.1.12 | Btd | -
BACCL: biotin-[acetyl-CoA-carboxylase] ligase | atp c10h12n5o13p3 + H+ + biotin → diphosphate + biotinyl 5 amp c20h27n7o9ps | cytosol | 6.2.1.11, 6.3.4.10, 6.3.4.11 | Hlcs | -
APOC_LYS_BTNPm: proteolysis of apoC-Lys-btn, mitochondrial | h2o + holocarboxylase (biotin covalent bound to lys residue of apoc) → apocarboxlase (no lys residue) + biocyt c | mitochondrion | - | - | -
APOCFm: Apocarboxylase formation, mitochondrial | l-lysinium(1+) + apocarboxlase (no lys residue) → h2o + H+ + apocarboxylase (lys residue) | mitochondrion | - | - | -
BTNPLm: holocarboxylase synthestase (biotin protein ligase), mitochondrial | apocarboxylase (lys residue) + biotinyl 5 amp c20h27n7o9ps → H+ + amp c10h12n5o7p + holocarboxylase (biotin covalent bound to lys residue of apoc) | mitochondrion | - | Hlcs | -
BTNDm: biotinidase (biotin), mitochondrial | h2o + biocyt c → biotin + l-lysinium(1+) | mitochondrion | 3.5.1.12 | Btd | -
BACCLm: biotin-[acetyl-CoA-carboxylase] ligase, mitochondrial | H+ + atp c10h12n5o13p3 + biotin → diphosphate + biotinyl 5 amp c20h27n7o9ps | mitochondrion | 6.2.1.11, 6.3.4.10, 6.3.4.11 | Hlcs | -

Genes: Hlcs, Btd